SRR9220282.asm1 (Gibbons-Lab/2021_microbiome_course_data): Citric Acid Cycle
Organism: an organism or community that the file does not name
11 reactions and 15 genes.
The model file names no subsystems; reactions are grouped by the subsystem or pathway that their identifiers have in BiGG, VMH, KEGG or MetaCyc, so a group may be only a fragment of its pathway.

1. Fumarate reductase
   Fumarate + Menaquinol 8 -> Menaquinone 8 + Succinate  (cytosol)
   Genes: k141_75_102

2. Fumarate reductase, EC 1.3.99.1
   2-Demethylmenaquinol 8 + Fumarate -> 2-Demethylmenaquinone 8 + Succinate  (cytosol)
   Genes: k141_75_102

3. Fumarase, EC 4.2.1.2
   Fumarate + H2O <-> L-Malate  (cytosol)
   Genes: k141_52_3 or (k141_52_2 and k141_52_3)

4. Malate dehydrogenase, EC 1.1.1.299, 1.1.1.37
   L-Malate + Nicotinamide adenine dinucleotide <-> H+ + Nicotinamide adenine dinucleotide - reduced + Oxaloacetate  (cytosol)
   Genes: k141_19_39

5. Citrate synthase, EC 2.3.3.1, 2.3.3.16, 2.3.3.3
   Acetyl-CoA + H2O + Oxaloacetate -> Citrate + Coenzyme A + H+  (cytosol)
   Genes: k141_34_77 or k141_72_39

6. Aconitate hydratase, EC 4.2.1.3
   Citrate <-> Isocitrate  (cytosol)
   Genes: k141_75_92 or (k141_75_91 and k141_75_92)

7. Aconitase (half-reaction B, Isocitrate hydro-lyase), EC 4.2.1.3
   Cis-Aconitate + H2O <-> Isocitrate  (cytosol)
   Genes: k141_75_91 or k141_75_92

8. Isocitrate dehydrogenase (NADP), EC 1.1.1.42
   Isocitrate + Nicotinamide adenine dinucleotide phosphate <-> 2-Oxoglutarate + CO2 + Nicotinamide adenine dinucleotide phosphate - reduced  (cytosol)
   Genes: k141_34_75

9. 2-Oxogluterate dehydrogenase, EC 1.2.1.52, 1.2.4.2, 1.8.1.4, 2.3.1.61
   2-Oxoglutarate + Coenzyme A + Nicotinamide adenine dinucleotide -> CO2 + Nicotinamide adenine dinucleotide - reduced + Succinyl-CoA  (cytosol)
   Genes: k141_33_46 or k141_70_20 or (k141_33_46 and k141_70_20)

10. Aconitase (half-reaction A, Citrate hydro-lyase), EC 4.2.1.3
   Citrate <-> Cis-Aconitate + H2O  (cytosol)
   Genes: k141_75_91 or k141_75_92

11. Citrate lyase, EC 4.1.3.6
   Citrate -> Acetate + Oxaloacetate  (cytosol)
   Genes: (k141_54_28 and k141_54_29) or (k141_43_30 and k141_54_28 and k141_54_29) or (k141_54_28 and k141_54_29 and k141_54_30) or (k141_43_30 and k141_54_28 and k141_54_29 and k141_54_30)